Lactobacillus perolens DSM 12744 (Tjmoutinho/Lactobacillus): Galactose metabolism
Organism: Schleiferilactobacillus perolens DSM 12744
16 reactions and 31 genes.
The model file names no subsystems; reactions are grouped by the subsystem or pathway that their identifiers have in BiGG, VMH, KEGG or MetaCyc, so a group may be only a fragment of its pathway.

1. UDPglucose 4-epimerase (rxn00214_c), EC 5.1.3.2
   UDP-glucose <=> UDP-galactose  (cytosol)
   Genes: 1423792_._3_._peg_._2608

2. UDP-D-galactopyranose furanomutase (rxn00358_c), EC 5.4.99.9
   UDP-galactose <=> UDP-D-galacto-1,4-furanose  (cytosol)
   Genes: 1423792_._3_._peg_._2046 or 1423792_._3_._peg_._2047

3. UTP:alpha-D-galactose-1-phosphate uridylyltransferase (rxn00355_c), EC 2.7.7.10
   UTP + D-Galactose 1-phosphate <=> PPi + UDP-galactose  (cytosol)
   Genes: 1423792_._3_._peg_._2607

4. a-galactosidase (stachyose) (rxn02596_c), EC 3.2.1.22
   H2O + Stachyose => Galactose + Melitose  (cytosol)
   Genes: 1423792_._3_._peg_._1774 or 1423792_._3_._peg_._283 or 1423792_._3_._peg_._2835

5. melibiose galactohydrolase (rxn00817_c), EC 3.2.1.22
   H2O + Melibiose <=> D-Glucose + Galactose  (cytosol)
   Genes: 1423792_._3_._peg_._1774 or 1423792_._3_._peg_._283 or 1423792_._3_._peg_._2835

6. ATP:D-galactose 1-phosphotransferase (rxn00808_c), EC 2.7.1.6
   ATP + Galactose <=> ADP + H+ + D-Galactose 1-phosphate  (cytosol)
   Genes: 1423792_._3_._peg_._2609

7. Raffinose galactohydrolase (rxn00818_c), EC 3.2.1.22
   H2O + Melitose => Sucrose + Galactose  (cytosol)
   Genes: 1423792_._3_._peg_._1774 or 1423792_._3_._peg_._283 or 1423792_._3_._peg_._2835

8. sucrose glucohydrolase (rxn00575_c), EC 3.2.1.10, 3.2.1.20, 3.2.1.48
   H2O + Sucrose => D-Glucose + D-Fructose  (cytosol)
   Genes: (1423792_._3_._peg_._124 or 1423792_._3_._peg_._1980 or 1423792_._3_._peg_._2837 or 1423792_._3_._peg_._3224) or (1423792_._3_._peg_._1865 or 1423792_._3_._peg_._469) or (1423792_._3_._peg_._2173 or 1423792_._3_._peg_._2174 or 1423792_._3_._peg_._390 or 1423792_._3_._peg_._625)

9. Lactose 6-phosphate 6-phosphogalactohydrolase (rxn02332_c), EC 3.2.1.85
   H2O + Lactose-6-phosphate => beta-D-Glucose + 6-Phospho-D-galactose  (cytosol)
   Genes: 1423792_._3_._peg_._2757 or 1423792_._3_._peg_._2764

10. D-Galactose 6-phosphate ketol-isomerase (rxn02318_c), EC 5.3.1.26
   6-Phospho-D-galactose <=> D-Tagatose 6-phosphate  (cytosol)
   Genes: (1423792_._3_._peg_._1799 or 1423792_._3_._peg_._462) or (1423792_._3_._peg_._1800 or 1423792_._3_._peg_._461)

11. UTP:D-Tagatose 6-phosphate 1-phosphotransferase (rxn02316_c), EC 2.7.1.11
   UTP + D-Tagatose 6-phosphate <=> UDP + H+ + D-Tagatose 1,6-biphosphate  (cytosol)
   Genes: 1423792_._3_._peg_._1261

12. CTP:D-Tagatose 6-phosphate 1-phosphotransferase (rxn02315_c), EC 2.7.1.11
   CTP + D-Tagatose 6-phosphate <=> H+ + CDP + D-Tagatose 1,6-biphosphate  (cytosol)
   Genes: 1423792_._3_._peg_._1261

13. ATP:D-tagatose-6-phosphate 1-phosphotransferase (rxn02314_c), EC 2.7.1.11, 2.7.1.144, 2.7.1.56
   ATP + D-Tagatose 6-phosphate <=> ADP + H+ + D-Tagatose 1,6-biphosphate  (cytosol)
   Genes: ((1423792_._3_._peg_._1263 or 1423792_._3_._peg_._1801) and 1423792_._3_._peg_._1046) or 1423792_._3_._peg_._1327 or 1423792_._3_._peg_._1261 or 1423792_._3_._peg_._2609

14. ITP:D-Tagatose 6-phosphate 1-phosphotransferase (rxn02317_c), EC 2.7.1.11
   ITP + D-Tagatose 6-phosphate <=> H+ + IDP + D-Tagatose 1,6-biphosphate  (cytosol)
   Genes: 1423792_._3_._peg_._1261

15. D-tagatose 1,6-bisphosphate D-glyceraldehyde-3-phosphate-lyase (glycerone-phosphate-forming) (rxn00787_c), EC 4.1.2.40
   D-Tagatose 1,6-biphosphate <=> Glycerone-phosphate + Glyceraldehyde3-phosphate  (cytosol)
   Genes: 1423792_._3_._peg_._1476 or 1423792_._3_._peg_._979

16. rxn03838 (rxn03838_c), EC 3.2.1.22
   H2O + Manninotriose => Galactose + Melibiose  (cytosol)
   Genes: 1423792_._3_._peg_._1774 or 1423792_._3_._peg_._283 or 1423792_._3_._peg_._2835